One subsystem of blankName (saracardoso/Metabolic_Models), a genome-scale metabolic model of Homo sapiens: 32 reactions and 31 genes.

- 2 chitin-component + H2O -> chitobiose in the extracellular. MAR03986, encoded by CHIT1 or CHIA. PMID 17267599. MetaNetX MNXR105461. Closed in the default model.
- chitobiose + H2O -> 2 N-acetylglucosamine in the lysosome. MAR03988 (EC 3.2.1.52), encoded by HEXB or HEXD or HEXA. PMID 10481922, 2423070, 6219664, 758959. KEGG R00022; MetaNetX MNXR100746, MNXR95628.
- H+ + UDP-glucuronate -> CO2 + UDP-xylose in the endoplasmic reticulum. MAR04124 (EC 4.1.1.35), encoded by UXS1. PMID 11877387. KEGG R01384; MetaNetX MNXR105068.
- ATP + glucosamine -> ADP + glucosamine-6-phosphate + H+ in the cytosol. MAR04494 (EC 2.7.1.1), encoded by GCK or HKDC1 or HK1 or HK2 or HK3. PMID 16906315, 7061426, 7150652, 8717435. KEGG R01961; MetaNetX MNXR100613. Closed in the default model.
- glucosamine-6-phosphate + H2O -> fructose-6-phosphate + H+ + NH3 in the cytosol. MAR04299 (EC 3.5.99.6), encoded by GNPDA1 or GNPDA2. PMID 10481053, 12965206, 14484386, 7577655. KEGG R00765; MetaNetX MNXR99905.
- fructose-6-phosphate + glutamine -> glucosamine-6-phosphate + glutamate in the cytosol. MAR04300 (EC 2.6.1.16), encoded by GFPT2 or GFPT1. PMID 10806197, 1247594. KEGG R00768; MetaNetX MNXR100107, MNXR106675. Closed in the default model.
- acetyl-CoA + glucosamine-6-phosphate -> CoA + H+ + N-acetylglucosamine-6-phosphate in the cytosol. MAR04628 (EC 2.3.1.4), encoded by GNPNAT1. PMID 10777580, 13428743, 2390284. Rhea 10293, 10292; KEGG R02058; MetaNetX MNXR95248. Closed in the default model.
- H2O + N-acetylglucosamine-6-phosphate -> acetate + glucosamine-6-phosphate in the cytosol. MAR04629 (EC 3.5.1.25), encoded by AMDHD2 or CEMP1. KEGG R02059; MetaNetX MNXR95528.
- N-acetylglucosamine-6-phosphate -> N-acetylglucosamine-1-phosphate in the cytosol. MAR04631 (EC 5.4.2.3), encoded by PGM3. PMID 11004509, 1149741. KEGG R02086; MetaNetX MNXR95250.
- H+ + N-acetylglucosamine-1-phosphate + UTP -> PPi + UDP-N-acetylglucosamine in the cytosol. MAR04158 (EC 2.7.7.23), encoded by UAP1 or UAP1L1. PMID 6303311. KEGG R00415; MetaNetX MNXR105033.
- UDP-N-acetyl-D-galactosamine <-> UDP-N-acetylglucosamine in the cytosol. MAR04159 (EC 5.1.3.7), encoded by GALE. PMID 11841944, 2820646, 656081. KEGG R00418; MetaNetX MNXR105026, MNXR105027.
- H2O + UDP-N-acetylglucosamine -> H+ + N-acetyl-D-mannosamine + UDP in the cytosol. MAR04526 (EC 5.1.3.14), encoded by GNE. PMID 10431835, 15748884, 3740419, 4337336, 5063602, 5417402, 9305887, 9305888. KEGG R00414; MetaNetX MNXR105025.
- N-acetyl-D-mannosamine <-> N-acetylglucosamine in the cytosol. MAR04527 (EC 5.1.3.8), encoded by RENBP. PMID 10502668, 11098137, 3977862, 3995085, 6303311, 9990133. KEGG R01207; MetaNetX MNXR95247.
- ATP + N-acetylglucosamine -> ADP + H+ + N-acetylglucosamine-6-phosphate in the cytosol. MAR04524 (EC 2.7.1.59), encoded by NAGK. PMID 10824116, 9523722. KEGG R01201; MetaNetX MNXR95249.
- ATP + N-acetyl-D-mannosamine -> ADP + H+ + N-acetylmannosamine-6-phosphate in the cytosol. MAR04528 (EC 2.7.1.60), encoded by GNE. PMID 10431835, 6303311. KEGG R02705; MetaNetX MNXR95805.
- H2O + N-acetylmannosamine-6-phosphate + PEP -> N-acetylneuraminate-9-phosphate + Pi in the cytosol. MAR04529 (EC 2.5.1.56, 2.5.1.57), encoded by NANS. PMID 10749855, 11886839, 3977862, 6093772. KEGG R04435; MetaNetX MNXR108888, MNXR95288.
- H2O + N-acetylneuraminate-9-phosphate -> N-acetylneuraminate + Pi in the cytosol. MAR04530 (EC 3.1.3.29), encoded by NANP. PMID 16237198, 6093772, 6651781. KEGG R01805; MetaNetX MNXR107181, MNXR95290.
- H+ + N-acetylneuraminate + NADH + O2 -> H2O + NAD+ + neungc in the cytosol. MAR04531 (EC 1.14.18.2), no gene assigned. PMID 11522391, 12192086. KEGG R01803; MetaNetX MNXR105335, MNXR107180.
- CMP-neuNGc + PPi <-> CTP + neungc in the cytosol. MAR04532 (EC 2.7.7.43), encoded by CMAS. PMID 1577759, 422125, 4288894, 4803836, 9689047. KEGG R04215; MetaNetX MNXR105365, MNXR108739.
- CTP + N-acetylneuraminate -> CMP-N-acetylneuraminate + PPi in the cytosol. MAR08377 (EC 2.7.7.43), encoded by CMAS. KEGG R01117; MetaNetX MNXR95295.
- N-acetyl-D-mannosamine + pyruvate <-> N-acetylneuraminate in the cytosol. MAR08373, encoded by NPL. Rhea 23299, 23296; KEGG R01811; MetaNetX MNXR95296.
- H2O + UDP-N-acetylglucosamine -> H+ + N-acetyl-D-mannosamine + UDP in the endoplasmic reticulum. MAR04525 (EC 5.1.3.14), encoded by GNE. PMID 10431835, 15748884, 3740419, 4337336, 5063602, 5417402, 9305887, 9305888. KEGG R00414; MetaNetX MNXR105025.
- CMP-neuNGc + H2O + NAD+ -> CMP-N-acetylneuraminate + H+ + NADH + O2 in the cytosol. MAR04533 (EC 1.14.18.2), no gene assigned. PMID 11211935, 2249689, 8112313. KEGG R01115; MetaNetX MNXR105317, MNXR106831. Closed in the default model.
- CMP-neuNGc + H2O + NADP+ -> CMP-N-acetylneuraminate + H+ + NADPH + O2 in the cytosol. MAR04534 (EC 1.14.18.2), no gene assigned. PMID 10052592, 1964451, 2249689. KEGG R01116; MetaNetX MNXR105318.
- CMP-N-acetylneuraminate + PPi <-> CTP + N-acetylneuraminate in the nucleus. MAR04536 (EC 2.7.7.43), encoded by CMAS. PMID 6084482, 9689047. KEGG R01117; MetaNetX MNXR95295.
- ATP + N-acetylgalactosamine -> ADP + H+ + N-acetylgalactosamine-1-phosphate in the cytosol. MAR08366, no gene assigned. MetaNetX MNXR95241. Closed in the default model.
- H+ + N-acetylgalactosamine-1-phosphate + UTP -> PPi + UDP-N-acetyl-D-galactosamine in the cytosol. MAR08368, no gene assigned. KEGG R10183; MetaNetX MNXR105031. Closed in the default model.
- ITP + N-acetylgalactosamine -> H+ + IDP + N-acetylgalactosamine-1-phosphate in the cytosol. MAR08367, no gene assigned. MetaNetX MNXR95242. Closed in the default model.
- H2O + mannose-6-phosphate + PEP -> 3-deoxy-D-glycero-D-galacto-2-nonulosonic acid-9-phosphate + Pi in the cytosol. MAR08371, encoded by NANS. MetaNetX MNXR95289.
- 3-deoxy-D-glycero-D-galacto-2-nonulosonic acid-9-phosphate + H2O -> 3-deoxy-D-glycero-D-galacto-2-nonulosonic acid + Pi in the cytosol. MAR08372, no gene assigned. MetaNetX MNXR100931.
- chitin-component + H2O -> N-acetylglucosamine in the cytosol. MAR08375 (EC 3.2.1.14), encoded by MANSC1 or CHI3L1 or CHIT1 or CHIA. KEGG R00022; MetaNetX MNXR96717. Closed in the default model.
- chitin-component + H2O -> N-acetylglucosamine in the extracellular. MAR08376 (EC 3.2.1.14), encoded by CHIA. KEGG R00022; MetaNetX MNXR96731. Closed in the default model.

Subsystem: Amino sugar and nucleotide sugar metabolism